HOT1A3_RAST_annotation_gapfill_model_SEED_model (wosnat/HOT1A3-model): Glycerophospholipid metabolism
Organism: an organism or community that the file does not name
14 reactions and 12 genes.
The model file names no subsystems; reactions are grouped by the subsystem or pathway that their identifiers have in BiGG, VMH, KEGG or MetaCyc, so a group may be only a fragment of its pathway.

- H2O + Glycerophosphocholine → H+ + Glycerol-3-phosphate + Choline in the cytosol_0. sn-Glycero-3-phosphocholine glycerophosphohydrolase (EC 3.1.4.2, 3.1.4.46), encoded by ACZ81_RS02170 or ACZ81_RS05940.
- FAD + H+ + Glycerol-3-phosphate ⇌ Glycerone-phosphate + FADH2 in the cytosol_0. sn-Glycerol-3-phosphate:(acceptor) 2-oxidoreductase (EC 1.1.5.3, 1.1.99.5), encoded by ACZ81_RS01025.
- NADP + Glycerol-3-phosphate ⇌ NADPH + H+ + Glycerone-phosphate in the cytosol_0. sn-Glycerol-3-phosphate:NADP+ 2-oxidoreductase (EC 1.1.1.94), encoded by ACZ81_RS02135.
- NAD + Glycerol-3-phosphate ⇌ NADH + H+ + Glycerone-phosphate in the cytosol_0. sn-Glycerol-3-phosphate:NAD+ 2-oxidoreductase (EC 1.1.1.8, 1.1.1.94), encoded by ACZ81_RS02135.
- Glycerone-phosphate + Acyl-CoA → CoA + Acylglycerone phosphate in the cytosol_0. Acyl-CoA:glycerone-phosphate O-acyltransferase (EC 2.3.1.42), encoded by ACZ81_RS05305.
- Sterol + Lecithin ⇌ 2-Lysolecithin + Steryl ester in the cytosol_0. Phosphatidylcholine:sterol O-acyltransferase (EC 2.3.1.43), encoded by ACZ81_RS06670.
- H2O + Glycerophosphoethanolamine → H+ + Glycerol-3-phosphate + Aminoethanol in the cytosol_0. sn-Glycero-3-phosphoethanolamine glycerophosphohydrolase (EC 3.1.4.2, 3.1.4.46), encoded by ACZ81_RS02170 or ACZ81_RS05940.
- Aminoethanol → NH3 + Acetaldehyde in the cytosol_0. ethanolamine ammonia lyase acetaldehyde forming (EC 4.3.1.7), encoded by ACZ81_RS09180.
- S-Adenosyl-L-methionine + N-Methylethanolamine phosphate ⇌ S-Adenosyl-homocysteine + H+ + Phosphodimethylethanolamine in the cytosol_0. S Adenosyl L methionine methylethanolamine phosphate N methyltransferase (EC 2.1.1.103), encoded by ACZ81_RS03125 or ACZ81_RS00510.
- S-Adenosyl-L-methionine + Phosphoethanolamine ⇌ S-Adenosyl-homocysteine + H+ + N-Methylethanolamine phosphate in the cytosol_0. S-Adenosyl-L-methionine:ethanolamine-phosphate N-methyltransferase (EC 2.1.1.103), encoded by ACZ81_RS00510 or ACZ81_RS03125.
- S-Adenosyl-L-methionine + Phosphodimethylethanolamine ⇌ S-Adenosyl-homocysteine + H+ + Phosphocholine in the cytosol_0. S Adenosyl L methionine phosphodimethylethanolamine N methyltransferase (EC 2.1.1.103), encoded by ACZ81_RS03125 or ACZ81_RS00510.
- H2O + Serine phosphoethanolamine ⇌ L-Serine + H+ + Phosphoethanolamine in the cytosol_0. Serine-phosphoethanolamine ethanolaminephosphohydrolase (EC 3.1.4.13), encoded by ACZ81_RS02950.
- L-Serine + CDPethanolamine ⇌ CMP + H+ + Serine phosphoethanolamine in the cytosol_0. CDPethanolamine:L-serine ethanolaminephosphotransferase (EC 2.7.8.4), encoded by ACZ81_RS12875.
- CTP + Phosphoethanolamine → PPi + CDPethanolamine in the cytosol_0. CTP:ethanolamine-phosphate cytidylyltransferase (EC 2.7.7.14), encoded by ACZ81_RS09325.